Nicotinate and nicotinamide metabolism in Gardnerella vaginalis
Subsystem of 2702.92 (emmamglass/Gardnerella_Pangenome), a genome-scale metabolic model of Gardnerella vaginalis. It holds 12 reactions and 14 genes.
The model file names no subsystems; reactions are grouped by the subsystem or pathway that their identifiers have in BiGG, VMH, KEGG or MetaCyc, so a group may be only a fragment of its pathway.
Gene identifiers with a prefix, such as gvg:HMPREF0421_20594, appear to be sequence matches in KEGG and can belong to other species.

1. Rxnbwi-19.X, EC 2.7.1.23
   ATP + NAD <-> NADP + ADP + H+  (cytosol)
   Genes: gvg:HMPREF0421_20594

2. NAD diphosphatase, EC 3.6.1.22, 3.6.1.9
   H2O + NAD -> AMP + 2 H+ + Nicotinamide ribonucleotide  (cytosol)
   Genes: poc:NCTC13071_01717

3. Atp:Nicotinamide-Nucleotide Adenylyltransferase, Nucleus, EC 2.7.7.1, 2.7.7.18
   ATP + Nicotinamide ribonucleotide <-> NAD + PPi  (cytosol)
   Genes: mul:MUL_3692 or gvh:HMPREF9231_0707

4. Nicotinamide-D-ribonucleotide amidohydrolase, EC 3.5.1.42
   H2O + Nicotinamide ribonucleotide <-> NH3 + Nicotinate ribonucleotide  (cytosol)
   Genes: gvg:HMPREF0421_20869

5. Atp:Nicotinamide-Nucleotide Adenylyltransferase, Nucleus, EC 2.7.7.1, 2.7.7.18
   Nicotinate ribonucleotide + ATP -> Deamido-NAD + PPi  (cytosol)
   Genes: mul:MUL_3692 or gvh:HMPREF9231_0707

6. Deamino-NAD+ nucleotidohydrolase, EC 3.6.1.22, 3.6.1.9
   H2O + Deamido-NAD <-> AMP + 2 H+ + Nicotinate ribonucleotide  (cytosol)
   Genes: poc:NCTC13071_01717

7. Nicotinate Phosphoribosyltransferase, EC 2.4.2.11
   PPi + Nicotinate ribonucleotide <-> PRPP + Niacin  (cytosol)
   Genes: aaxa:NCTC10138_01451 or gvh:HMPREF9231_0401

8. Nicotinamidase, EC 3.5.1.19, 3.5.1.4
   H2O + Nicotinamide <-> NH3 + Niacin  (cytosol)
   Genes: tep:TepRe1_1603

9. Nicotinate D-ribonucleotide phosphohydrolase, EC 3.1.3.5
   H2O + Nicotinate ribonucleotide -> Nicotinate D-ribonucleoside + Phosphate  (cytosol)
   Genes: bih:BIP78_1623

10. Nad(+) Synthase (Glutamine-Hydrolysing), EC 6.3.5.1
   H2O + ATP + L-Glutamine + Deamido-NAD -> NAD + PPi + AMP + L-Glutamate + 2 H+  (cytosol)
   Genes: gvg:HMPREF0421_20632

11. Nicotinamide ribonucleotide phosphohydrolase, EC 3.1.3.5
   H2O + Nicotinamide ribonucleotide <-> Phosphate + N-Ribosylnicotinamide  (cytosol)
   Genes: bih:BIP78_1623

12. N-ribosylnicotinamide ribohydrolase, EC 3.2.2.-, 3.2.2.1
   N-Ribosylnicotinamide + H2O -> Nicotinamide + beta-D-Ribofuranose + H+  (cytosol)
   Genes: gvg:HMPREF0421_21146 or gvh:HMPREF9231_1032 or tta:Theth_1215 or gvh:HMPREF9231_0670

Genes: gvg:HMPREF0421_21146, gvh:HMPREF9231_1032, tta:Theth_1215, gvh:HMPREF9231_0670, gvg:HMPREF0421_20594, mul:MUL_3692, gvh:HMPREF9231_0707, poc:NCTC13071_01717, gvg:HMPREF0421_20869, tep:TepRe1_1603, aaxa:NCTC10138_01451, gvh:HMPREF9231_0401, bih:BIP78_1623, gvg:HMPREF0421_20632